Methionine Biosynthesis (PW403573)

Organism: Megasphaera elsdenii DSM 20460
Category: Metabolic
Propagated by homology from PW000814

Summary
This pathway shows the biosynthesis of methionine, which is an energy-costly process. Lysine biosynthesis produces L-Aspartate-semialdehyde, which later on is catalyzed to L-homoserine by bifunctional aspartokinase (also named homoserine dehydrogenase) 1 and 2. Homoserine is then activated by O-succinylation to form O-succinyl-L-homoserine via homoserine O-succinyltransferase (metA). Combining with L-cysteine, O-succinyl-L-homoserine form L-cystathionine and succinic acid by cystathionine gamma-synthase (metB). Cleavage of L-cystathionine by cystathionine beta-lyase (metC) or Protein MalY(as ) generates two small molecules: homocysteine and 2-aminoprop-2-enoate. Methionine synthase(MetH) or 5-methyltetrahydropteroyltriglutamate--homocysteine methyltransferase(MetE) will catalyzehomocysteine to form the final product: methionine. In E.coli, MetH can only function with existence of cobalamin (Vitamin B12), which can be available in the guy; without cobalamin, MetE will not be repressed so that it will catalyze the methionine. Methionine can be transported out of cell (into periplasmic space) by leucine efflux transporter.